Transport, Inner Membrane in an organism or community that the file does not name (part 3 of 3)
Subsystem of SRR9220016.asm1 (Gibbons-Lab/2021_microbiome_course_data), a genome-scale metabolic model of an organism or community that the file does not name. It holds 399 reactions and 326 genes.
The model file names no subsystems; reactions are grouped by the subsystem or pathway that their identifiers have in BiGG, VMH, KEGG or MetaCyc, so a group may be only a fragment of its pathway.

265. Phosphatidylglycerophosphate transport via ABC system (n-C16:0, periplasm)
   ATP [cytosol] + H2O [cytosol] + Phosphatidylglycerophosphate (dihexadecanoyl, n-C16:0) [cytosol] -> ADP [cytosol] + H+ [cytosol] + Phosphatidylglycerophosphate (dihexadecanoyl, n-C16:0) [periplasm] + Phosphate [cytosol]
   Genes: k141_95_47

266. Phosphatidylglycerophosphate transport via ABC system (n-C16:1, periplasm)
   ATP [cytosol] + H2O [cytosol] + Phosphatidylglycerophosphate (dihexadec-9-enoyl, n-C16:1) [cytosol] -> ADP [cytosol] + H+ [cytosol] + Phosphatidylglycerophosphate (dihexadec-9-enoyl, n-C16:1) [periplasm] + Phosphate [cytosol]
   Genes: k141_95_47

267. Phosphatidylglycerophosphate transport via ABC system (n-C18:0, periplasm)
   ATP [cytosol] + H2O [cytosol] + Phosphatidylglycerophosphate (dioctadecanoyl, n-C18:0) [cytosol] -> ADP [cytosol] + H+ [cytosol] + Phosphatidylglycerophosphate (dioctadecanoyl, n-C18:0) [periplasm] + Phosphate [cytosol]
   Genes: k141_95_47

268. Phosphatidylglycerophosphate transport via ABC system (n-C18:1, periplasm)
   ATP [cytosol] + H2O [cytosol] + Phosphatidylglycerophosphate (dioctadec-11-enoyl, n-C18:1) [cytosol] -> ADP [cytosol] + H+ [cytosol] + Phosphatidylglycerophosphate (dioctadec-11-enoyl, n-C18:1) [periplasm] + Phosphate [cytosol]
   Genes: k141_95_47

269. Phosphate transport in via three Na+ symporter (periplasm)
   3 Sodium [periplasm] + Phosphate [periplasm] -> 3 Sodium [cytosol] + Phosphate [cytosol]
   Genes: k141_113_191

270. Pantothenate sodium symporter (periplasm)
   Sodium [periplasm] + (R)-Pantothenate [periplasm] -> Sodium [cytosol] + (R)-Pantothenate [cytosol]
   Genes: k141_109_15

271. Propanal transport via channel (periplasm)
   Propanal [cytosol] <-> Propanal [periplasm]

272. H+/Propionate symporter (periplasm)
   H+ [periplasm] + Propionate (n-C3:0) [periplasm] -> H+ [cytosol] + Propionate (n-C3:0) [cytosol]
   Genes: k141_113_138

273. Na+/Propionate symporter (periplasm)
   Sodium [periplasm] + Propionate (n-C3:0) [periplasm] -> Sodium [cytosol] + Propionate (n-C3:0) [cytosol]
   Genes: k141_113_138 or k141_65_8

274. 3-phenylpropionate transport via proton symport, reversible (periplasm)
   H+ [periplasm] + Phenylpropanoate [periplasm] -> H+ [cytosol] + Phenylpropanoate [cytosol]
   Genes: k141_104_274

275. L-Prolinylglycine (Pro-Gly) transport via ABC system (periplasm)
   ATP [cytosol] + H2O [cytosol] + L-Prolinylglycine [periplasm] -> ADP [cytosol] + H+ [cytosol] + Phosphate [cytosol] + L-Prolinylglycine [cytosol]
   Genes: k141_72_148 and k141_72_149 and k141_72_150 and k141_72_151 and k141_72_152

276. L-proline transport via ABC system (periplasm)
   ATP [cytosol] + H2O [cytosol] + L-Proline [periplasm] -> ADP [cytosol] + H+ [cytosol] + Phosphate [cytosol] + L-Proline [cytosol]
   Genes: k141_51_489 or (k141_58_122 and k141_58_123) or (k141_35_80 and k141_35_81 and k141_35_82) or (k141_51_487 and k141_51_488 and k141_51_489) or (k141_109_1 and k141_109_2 and k141_109_3 and k141_109_4)

277. L-proline reversible transport via proton symport (periplasm)
   H+ [periplasm] + L-Proline [periplasm] -> H+ [cytosol] + L-Proline [cytosol]
   Genes: k141_110_95 or k141_113_93

278. Na+/Proline-L symporter (periplasm)
   Sodium [periplasm] + L-Proline [periplasm] -> Sodium [cytosol] + L-Proline [cytosol]
   Genes: k141_65_8

279. Pseudouridine transport via permease
   Pseudouridine [periplasm] -> Pseudouridine [cytosol]
   Genes: k141_58_88

280. Putrescine transport via ABC system (periplasm), EC 3.6.3.31
   ATP [cytosol] + H2O [cytosol] + Putrescine [periplasm] -> ADP [cytosol] + H+ [cytosol] + Phosphate [cytosol] + Putrescine [cytosol]
   Genes: k141_13_18 or (k141_13_18 and k141_13_19) or (k141_77_100 and k141_79_31) or (k141_13_16 and k141_13_18 and k141_13_19) or (k141_13_16 and k141_13_17 and k141_13_18 and k141_13_19) or (k141_77_100 and k141_77_97 and k141_77_98 and k141_77_99) or (k141_79_30 and k141_79_31 and k141_79_32 and k141_79_33)

281. Putrescine/ornithine antiporter (periplasm)
   Ornithine [cytosol] + Putrescine [periplasm] <-> Ornithine [periplasm] + Putrescine [cytosol]
   Genes: k141_113_88

282. Arginine/ornithine antiporter (periplasm)
   L-Arginine [periplasm] + Ornithine [cytosol] <-> L-Arginine [cytosol] + Ornithine [periplasm]
   Genes: k141_40_365

283. Arginine/agmatine antiport (periplasm)
   Agmatine [cytosol] + L-Arginine [periplasm] <-> Agmatine [periplasm] + L-Arginine [cytosol]
   Genes: k141_113_88

284. L-arginine transport out via proton antiport (cytoplasm to periplasm)
   L-Arginine [cytosol] + H+ [periplasm] -> L-Arginine [periplasm] + H+ [cytosol]
   Genes: k141_51_231

285. L-arginine transport via ABC system (periplasm), EC 3.6.3.21
   L-Arginine [periplasm] + ATP [cytosol] + H2O [cytosol] -> ADP [cytosol] + L-Arginine [cytosol] + H+ [cytosol] + Phosphate [cytosol]
   Genes: (k141_109_1 and k141_40_57) or (k141_104_56 and k141_104_57 and k141_104_58) or (k141_104_56 and k141_104_57 and k141_104_58 and k141_104_60) or (k141_109_1 and k141_109_2 and k141_109_3 and k141_109_4) or (k141_79_20 and k141_79_21 and k141_79_22 and k141_79_23) or (k141_79_20 and k141_79_21 and k141_79_22 and k141_79_23 and k141_79_24)

286. L lysine transport in via proton symport  periplasm
   L-Arginine [periplasm] + H+ [periplasm] -> L-Arginine [cytosol] + H+ [cytosol]
   Genes: k141_58_96

287. Ornithine transport via ABC system (periplasm), EC 3.6.3.21
   ATP [cytosol] + H2O [cytosol] + Ornithine [periplasm] -> ADP [cytosol] + H+ [cytosol] + Ornithine [cytosol] + Phosphate [cytosol]
   Genes: (k141_104_56 and k141_104_57 and k141_104_58) or (k141_104_56 and k141_104_57 and k141_104_58 and k141_104_60) or (k141_104_56 and k141_104_57 and k141_104_58 and k141_79_24)

288. Putrescine transport in via proton symport
   H+ [periplasm] + Putrescine [periplasm] -> H+ [cytosol] + Putrescine [cytosol]
   Genes: k141_113_88 or k141_58_230 or k141_74_133

289. Pyridoxamine import
   Pyridoxamine [periplasm] -> Pyridoxamine [cytosol]

290. Pyridoxine import
   Pyridoxine [periplasm] -> Pyridoxine [cytosol]

291. Pyridoxal import
   Pyridoxal [periplasm] -> Pyridoxal [cytosol]

292. Pyruvate reversible transport via proton symport (periplasm)
   H+ [periplasm] + Pyruvate [periplasm] -> H+ [cytosol] + Pyruvate [cytosol]
   Genes: k141_113_138

293. Pyruvate transport via sodium symport
   Sodium [periplasm] + Pyruvate [periplasm] -> Sodium [cytosol] + Pyruvate [cytosol]
   Genes: k141_113_138

294. P methyltoluene passive diffusion
   P-methyltoluene [periplasm] -> P-methyltoluene [cytosol]

295. Quinateproton symport transport
   H+ [periplasm] + Quinate [periplasm] -> H+ [cytosol] + Quinate [cytosol]
   Genes: k141_58_245

296. D-ribose transport via ABC system (periplasm), EC 3.6.3.17
   ATP [cytosol] + H2O [cytosol] + D-Ribose [periplasm] -> ADP [cytosol] + H+ [cytosol] + Phosphate [cytosol] + D-Ribose [cytosol]
   Genes: k141_58_103 or (k141_104_285 and k141_61_5 and k141_61_6) or (k141_113_115 and k141_113_116 and k141_113_117) or (k141_61_6 and k141_61_7 and k141_61_8) or (k141_91_24 and k141_91_25 and k141_91_26) or (k141_91_24 and k141_91_26 and k141_91_27) or (k141_61_5 and k141_61_6 and k141_61_7 and k141_61_8) or (k141_91_24 and k141_91_25 and k141_91_26 and k141_91_27)

297. L-rhamnose transport via proton symport (periplasm)
   H+ [periplasm] + L-Rhamnose [periplasm] -> H+ [cytosol] + L-Rhamnose [cytosol]
   Genes: k141_48_38

298. Salmochelin S4 transport via ABC system periplasm
   ATP [cytosol] + H2O [cytosol] + Salmochelin-S4 [cytosol] -> ADP [cytosol] + H+ [cytosol] + Phosphate [cytosol] + Salmochelin-S4 [periplasm]
   Genes: k141_110_46 or k141_95_47

299. Shikimate transport in via proton symport (periplasm)
   H+ [periplasm] + Shikimate [periplasm] -> H+ [cytosol] + Shikimate [cytosol]
   Genes: k141_58_245

300. Sulfite transport via ABC system (periplasm)
   ATP [cytosol] + H2O [cytosol] + Sulfite [periplasm] -> ADP [cytosol] + H+ [cytosol] + Phosphate [cytosol] + Sulfite [cytosol]
   Genes: k141_104_147 and k141_104_148 and k141_104_149 and k141_48_48

301. Sulfate transport via sodium symport
   Sodium [periplasm] + Sulfate [periplasm] -> Sodium [cytosol] + Sulfate [cytosol]
   Genes: k141_104_42

302. Sulfoacetate transport via ABC system (periplasm)
   ATP [cytosol] + H2O [cytosol] + Sulfoacetate [periplasm] -> ADP [cytosol] + H+ [cytosol] + Phosphate [cytosol] + Sulfoacetate [cytosol]
   Genes: k141_110_127 or k141_65_72 or (k141_110_126 and k141_110_127) or (k141_65_72 and k141_65_75) or (k141_110_126 and k141_110_127 and k141_110_128) or (k141_65_72 and k141_65_74 and k141_65_75)

303. D-tartrate transport via proton symport (3 H) (periplasm)
   3 H+ [periplasm] + D-tartrate [periplasm] -> 3 H+ [cytosol] + D-tartrate [cytosol]
   Genes: k141_113_80

304. Taurine transport via ABC system (periplasm), EC 3.6.3.36
   ATP [cytosol] + H2O [cytosol] + Taurine [periplasm] -> ADP [cytosol] + H+ [cytosol] + Phosphate [cytosol] + Taurine [cytosol]
   Genes: k141_110_127 or (k141_110_126 and k141_110_127) or (k141_110_126 and k141_110_127 and k141_110_128) or (k141_65_72 and k141_65_74 and k141_65_75)

305. Thiocyanate transport via diffusion  periplasm to periplasm
   Thiocyanate [periplasm] <-> Thiocyanate [cytosol]
   Genes: none (spontaneous)

306. Thymidine transport in via proton symport (periplasm)
   H+ [periplasm] + Thymidine [periplasm] -> H+ [cytosol] + Thymidine [cytosol]
   Genes: k141_104_128 or k141_51_182

307. Thiamine transport via ABC system (periplasm)
   ATP [cytosol] + H2O [cytosol] + Thiamin [periplasm] -> ADP [cytosol] + H+ [cytosol] + Phosphate [cytosol] + Thiamin [cytosol]
   Genes: k141_90_241 and k141_90_242 and k141_90_243

308. Thymine transport out via proton antiport  periplasm
   H+ [periplasm] + Thymine [periplasm] -> H+ [cytosol] + Thymine [cytosol]
   Genes: k141_71_19

309. Trinitrotoluene transport via diffusion  periplasm to cytosol  irreversible
   2 4 6 Trinitrotoluene [periplasm] -> 2 4 6 Trinitrotoluene [cytosol]

310. Tetracycline transport
   H+ [periplasm] + Tetracycline [periplasm] -> H+ [cytosol] + Tetracycline [cytosol]

311. Uric acid transporter
   H+ [periplasm] + Urate [periplasm] -> H+ [cytosol] + Urate [cytosol]
   Genes: k141_51_268

312. Uracil transport in via proton symport (periplasm)
   H+ [periplasm] + Uracil [periplasm] -> H+ [cytosol] + Uracil [cytosol]
   Genes: k141_104_231 or k141_51_268 or k141_65_18 or k141_72_22

313. Urea transport via facilitate diffusion (periplasm)
   Urea [periplasm] <-> Urea [cytosol]
   Genes: k141_48_58

314. Uridine transport in via proton symport (periplasm)
   H+ [periplasm] + Uridine [periplasm] -> H+ [cytosol] + Uridine [cytosol]
   Genes: k141_104_128 or k141_51_182

315. Xanthine transport in via proton symport (periplasm)
   H+ [periplasm] + Xanthine [periplasm] -> H+ [cytosol] + Xanthine [cytosol]
   Genes: k141_104_231 or k141_51_268 or k141_51_273 or k141_72_22

316. Xanthosine transport via proton symport (periplasm)
   H+ [periplasm] + Xanthosine [periplasm] -> H+ [cytosol] + Xanthosine [cytosol]
   Genes: k141_51_182

317. L-xylulose transport in via proton symport (periplasm)
   H+ [periplasm] + L-Xylulose [periplasm] -> H+ [cytosol] + L-Xylulose [cytosol]
   Genes: k141_72_114 and k141_72_115 and k141_72_116

318. D-xylose transport via ABC system (periplasm)
   ATP [cytosol] + H2O [cytosol] + D-Xylose [periplasm] -> ADP [cytosol] + H+ [cytosol] + Phosphate [cytosol] + D-Xylose [cytosol]
   Genes: k141_72_125 and k141_72_126 and k141_72_127

319. D-xylose transport in via proton symport (periplasm)
   H+ [periplasm] + D-Xylose [periplasm] -> H+ [cytosol] + D-Xylose [cytosol]
   Genes: k141_51_206 or k141_51_329 or k141_72_19

320. 4-hydroxybenzoate transport out via antiporter
   4-Hydroxybenzoate [cytosol] + H+ [periplasm] -> 4-Hydroxybenzoate [periplasm] + H+ [cytosol]
   Genes: k141_109_31 and k141_109_32

321. UHBZ1t LPAREN pp RPAREN
   4-Hydroxybenzoate [periplasm] + H+ [periplasm] -> 4-Hydroxybenzoate [cytosol] + H+ [cytosol]
   Genes: k141_110_136

322. Autoinducer-2 ABC transporter
   ATP [cytosol] + H2O [cytosol] + (2R,4S)-2-methyl-2,3,3,4-tetrahydroxytetrahydrofuran [periplasm] -> ADP [cytosol] + H+ [cytosol] + (2R,4S)-2-methyl-2,3,3,4-tetrahydroxytetrahydrofuran [cytosol] + Phosphate [cytosol]
   Genes: k141_45_31 and k141_45_32 and k141_45_33 and k141_45_34

323. Quorum signal AI-2 exporter
   (2R,4S)-2-methyl-2,3,3,4-tetrahydroxytetrahydrofuran [cytosol] -> (2R,4S)-2-methyl-2,3,3,4-tetrahydroxytetrahydrofuran [periplasm]
   Genes: k141_40_369

324. L-alanine transport via ABC system (periplasm)
   L-Alanine [periplasm] + ATP [cytosol] + H2O [cytosol] -> ADP [cytosol] + L-Alanine [cytosol] + H+ [cytosol] + Phosphate [cytosol]
   Genes: (k141_35_80 and k141_35_81 and k141_35_82) or (k141_35_76 and k141_35_79 and k141_35_80 and k141_35_81 and k141_35_82)

325. L-alanine export via facilited diffusion
   L-Alanine [cytosol] -> L-Alanine [periplasm]
   Genes: k141_51_498

326. L-alanine transport in via proton symport (periplasm)
   L-Alanine [periplasm] + H+ [periplasm] -> L-Alanine [cytosol] + H+ [cytosol]
   Genes: k141_113_72 or k141_75_2 or k141_91_4

327. L-alanine transport in via sodium symport (periplasm)
   L-Alanine [periplasm] + Sodium [periplasm] -> L-Alanine [cytosol] + Sodium [cytosol]
   Genes: k141_90_184

328. L-arabinose transport via ABC system (periplasm), EC 3.6.3.17
   L-Arabinose [periplasm] + ATP [cytosol] + H2O [cytosol] -> ADP [cytosol] + L-Arabinose [cytosol] + H+ [cytosol] + Phosphate [cytosol]
   Genes: k141_40_71 and k141_40_72 and k141_40_73

329. L-arabinose transport via proton antiport (periplasm)
   L-Arabinose [cytosol] + H+ [periplasm] -> L-Arabinose [periplasm] + H+ [cytosol]
   Genes: k141_45_19

330. L-arabinose transport via proton symport (periplasm)
   L-Arabinose [periplasm] + H+ [periplasm] -> L-Arabinose [cytosol] + H+ [cytosol]
   Genes: k141_51_329

331. Lysine/Cadaverine antiporter (periplasm)
   1,5-Diaminopentane [cytosol] + H+ [periplasm] + L-Lysine [periplasm] -> 1,5-Diaminopentane [periplasm] + H+ [cytosol] + L-Lysine [cytosol]
   Genes: k141_113_70

332. L-lysine transport out via proton antiport (cytoplasm to periplasm)
   H+ [periplasm] + L-Lysine [cytosol] -> H+ [cytosol] + L-Lysine [periplasm]
   Genes: k141_51_231 or k141_79_9

333. L-lysine transport via ABC system (periplasm), EC 3.6.3.21
   ATP [cytosol] + H2O [cytosol] + L-Lysine [periplasm] -> ADP [cytosol] + H+ [cytosol] + L-Lysine [cytosol] + Phosphate [cytosol]
   Genes: (k141_109_1 and k141_40_57) or (k141_104_56 and k141_104_57 and k141_104_58) or (k141_104_56 and k141_104_57 and k141_104_58 and k141_104_60) or (k141_104_56 and k141_104_57 and k141_104_58 and k141_79_24) or (k141_104_58 and k141_104_60 and k141_109_1 and k141_79_23)

334. L-lysine transport in via proton symport (periplasm)
   H+ [periplasm] + L-Lysine [periplasm] -> H+ [cytosol] + L-Lysine [cytosol]
   Genes: k141_58_96

335. Cadmium (Cd+2) transport out via proton antiport (periplasm)
   Cadmium [cytosol] + H+ [periplasm] + Potassium [periplasm] -> Cadmium [periplasm] + H+ [cytosol] + Potassium [cytosol]
   Genes: k141_52_9 or k141_73_152 or (k141_48_45 and k141_52_9)

336. Ammonium transport out via K+ antiport (periplasm)
   Potassium [cytosol] + Ammonium [periplasm] -> Potassium [periplasm] + Ammonium [cytosol]
   Genes: k141_110_43

337. Cobalt transport out via proton antiporter (periplasm)
   Co2+ [cytosol] + H+ [periplasm] + Potassium [periplasm] -> Co2+ [periplasm] + H+ [cytosol] + Potassium [cytosol]
   Genes: k141_52_9 or k141_73_152 or (k141_48_45 and k141_52_9)

338. Iron(II) transport out via antiport (periplasm)
   Fe2+ [cytosol] + H+ [periplasm] + Potassium [periplasm] -> Fe2+ [periplasm] + H+ [cytosol] + Potassium [cytosol]
   Genes: k141_52_9 or (k141_48_45 and k141_52_9)

339. Iron (II) transport via ABC system (GTP) (periplasm)
   Fe2+ [periplasm] + GTP [cytosol] + H2O [cytosol] -> Fe2+ [cytosol] + GDP [cytosol] + H+ [cytosol] + Phosphate [cytosol]
   Genes: k141_35_130

340. H+/K+ gastric/non-gastric P-ATPase and ABC ATPase (periplasm), EC 3.6.3.10, 3.6.3.12
   ATP [cytosol] + H2O [cytosol] + Potassium [periplasm] -> ADP [cytosol] + H+ [periplasm] + Potassium [cytosol] + Phosphate [cytosol]
   Genes: k141_73_100 and k141_73_101 and k141_73_102

341. Nickel transport out via antiport (periplasm)
   H+ [periplasm] + Potassium [periplasm] + Nickel [cytosol] -> H+ [cytosol] + Potassium [cytosol] + Nickel [periplasm]
   Genes: k141_52_9 or k141_73_152 or (k141_48_45 and k141_52_9)

342. Zinc transport out via antiport (periplasm)
   H+ [periplasm] + Potassium [periplasm] + Zinc [cytosol] -> H+ [cytosol] + Potassium [cytosol] + Zinc [periplasm]
   Genes: k141_52_9 or k141_73_152 or (k141_48_45 and k141_52_9)

343. D-carnitine transport via ABC system (periplasm)
   ATP [cytosol] + D-Carnitine [periplasm] + H2O [cytosol] -> ADP [cytosol] + D-Carnitine [cytosol] + H+ [cytosol] + Phosphate [cytosol]
   Genes: k141_51_487 and k141_51_488 and k141_51_489

344. L-carnitine/D-carnitine antiporter (periplasm)
   D-Carnitine [cytosol] + L-Carnitine [periplasm] -> D-Carnitine [periplasm] + L-Carnitine [cytosol]
   Genes: k141_90_216

345. D-carnitine outward transport (H+ antiport)
   D-Carnitine [periplasm] + H+ [periplasm] -> D-Carnitine [cytosol] + H+ [cytosol]
   Genes: k141_113_93

346. Chromate transport via ABC system (periplasm)
   ATP [cytosol] + Chromate [periplasm] + H2O [cytosol] -> ADP [cytosol] + Chromate [cytosol] + H+ [cytosol] + Phosphate [cytosol]
   Genes: k141_104_147 and k141_104_148 and k141_104_149 and k141_48_48

347. Chromate transport out via proton antiport (cytoplasm to periplasm)
   Chromate [cytosol] + H+ [periplasm] -> Chromate [periplasm] + H+ [cytosol]

348. L-cysteine export via ABC system (cytoplasm to periplasm), EC 3.6.3.21
   ATP [cytosol] + L-Cysteine [cytosol] + H2O [cytosol] -> ADP [cytosol] + L-Cysteine [periplasm] + H+ [cytosol] + Phosphate [cytosol]
   Genes: k141_95_21 and k141_95_22

349. L-cysteine uptake via ABC system (periplasm), EC 3.6.3.21
   ATP [cytosol] + L-Cysteine [periplasm] + H2O [cytosol] -> ADP [cytosol] + L-Cysteine [cytosol] + H+ [cytosol] + Phosphate [cytosol]
   Genes: k141_40_55 and k141_40_57 and k141_40_58

350. L-cysteine export via facilitated transport
   L-Cysteine [cytosol] -> L-Cysteine [periplasm]
   Genes: k141_45_14 or k141_89_10

351. D-arabinose transport via ABC system (periplasm)
   D Arabinose [periplasm] + ATP [cytosol] + H2O [cytosol] -> ADP [cytosol] + D Arabinose [cytosol] + H+ [cytosol] + Phosphate [cytosol]
   Genes: k141_40_71 and k141_40_72 and k141_40_73

352. D-arabinose transport via proton antiport (periplasm)
   D Arabinose [cytosol] + H+ [periplasm] -> D Arabinose [periplasm] + H+ [cytosol]
   Genes: k141_45_19

353. D-arabinose transport via proton symport (periplasm)
   D Arabinose [periplasm] + H+ [periplasm] -> D Arabinose [cytosol] + H+ [cytosol]
   Genes: k141_51_329

354. Formate transport via proton symport (uptake only, periplasm)
   Formate [periplasm] + H+ [periplasm] -> Formate [cytosol] + H+ [cytosol]
   Genes: k141_104_226 or k141_104_96 or k141_95_37

355. Formate transport via diffusion (cytoplasm to periplasm)
   Formate [cytosol] -> Formate [periplasm]
   Genes: k141_104_226 or k141_95_37

356. Oxalate:Formate antiporter (periplasm)
   Formate [cytosol] + Oxalate [periplasm] <-> Formate [periplasm] + Oxalate [cytosol]
   Genes: k141_72_146

357. Glycine transport in via proton symport (periplasm)
   Glycine [periplasm] + H+ [periplasm] -> Glycine [cytosol] + H+ [cytosol]
   Genes: k141_40_171 or k141_75_2 or k141_91_4

358. Glycine transport via facillitated diffusion
   Glycine [cytosol] <-> Glycine [periplasm]
   Genes: k141_48_58

359. Glycine transport in via sodium symport (periplasm)
   Glycine [periplasm] + Sodium [periplasm] -> Glycine [cytosol] + Sodium [cytosol]
   Genes: k141_90_184

360. Guanosine transport in via proton symport (periplasm)
   Guanosine [periplasm] + H+ [periplasm] -> Guanosine [cytosol] + H+ [cytosol]
   Genes: k141_51_182

361. Guanosine transport out via proton antiport (periplasm)
   Guanosine [cytosol] + H+ [periplasm] -> Guanosine [periplasm] + H+ [cytosol]
   Genes: k141_72_8

362. Glutathione export via ABC system (cytoplasm to periplasm)
   ATP [cytosol] + Reduced glutathione [cytosol] + H2O [cytosol] -> ADP [cytosol] + Reduced glutathione [periplasm] + H+ [cytosol] + Phosphate [cytosol]
   Genes: k141_110_45 or (k141_95_21 and k141_95_22)

363. Reduced glutathione via ABC system (periplasm)
   ATP [cytosol] + Reduced glutathione [periplasm] + H2O [cytosol] -> ADP [cytosol] + Reduced glutathione [cytosol] + H+ [cytosol] + Phosphate [cytosol]
   Genes: k141_79_57 and k141_79_58 and k141_79_59 and k141_79_60

364. L-isoleucine transport via ABC system (periplasm)
   ATP [cytosol] + H2O [cytosol] + L-Isoleucine [periplasm] -> ADP [cytosol] + H+ [cytosol] + L-Isoleucine [cytosol] + Phosphate [cytosol]
   Genes: (k141_109_1 and k141_109_2 and k141_109_3 and k141_109_4) or (k141_35_76 and k141_35_80 and k141_35_81 and k141_35_82) or (k141_35_76 and k141_35_79 and k141_35_80 and k141_35_81 and k141_35_82) or (k141_35_78 and k141_35_79 and k141_35_80 and k141_35_81 and k141_35_82)

365. L-isoleucine transport out via proton antiport (periplasm)
   H+ [periplasm] + L-Isoleucine [cytosol] -> H+ [cytosol] + L-Isoleucine [periplasm]
   Genes: k141_113_62

366. L-isoleucine reversible transport via proton symport (periplasm)
   H+ [periplasm] + L-Isoleucine [periplasm] -> H+ [cytosol] + L-Isoleucine [cytosol]
   Genes: k141_110_96

367. Inosine transport in via proton symport (periplasm)
   H+ [periplasm] + Inosine [periplasm] -> H+ [cytosol] + Inosine [cytosol]
   Genes: k141_104_128 or k141_51_182

368. Inosine transport out via proton antiport (perisplasm)
   H+ [periplasm] + Inosine [cytosol] -> H+ [cytosol] + Inosine [periplasm]
   Genes: k141_72_8

369. Lactose transport via proton aniport (periplasm)
   H+ [periplasm] + Lactose [cytosol] -> H+ [cytosol] + Lactose [periplasm]
   Genes: k141_45_19 or k141_58_82

370. Lactose transport via proton symport (periplasm)
   H+ [periplasm] + Lactose [periplasm] -> H+ [cytosol] + Lactose [cytosol]
   Genes: k141_49_10

371. L-leucine transport via ABC system (periplasm)
   ATP [cytosol] + H2O [cytosol] + L-Leucine [periplasm] -> ADP [cytosol] + H+ [cytosol] + L-Leucine [cytosol] + Phosphate [cytosol]
   Genes: (k141_35_80 and k141_35_81 and k141_35_82) or (k141_109_1 and k141_109_2 and k141_109_3 and k141_109_4) or (k141_35_76 and k141_35_80 and k141_35_81 and k141_35_82) or (k141_35_79 and k141_35_80 and k141_35_81 and k141_35_82) or (k141_35_76 and k141_35_79 and k141_35_80 and k141_35_81 and k141_35_82) or (k141_35_78 and k141_35_79 and k141_35_80 and k141_35_81 and k141_35_82)

372. L-leucine transport out via proton antiport (periplasm)
   H+ [periplasm] + L-Leucine [cytosol] -> H+ [cytosol] + L-Leucine [periplasm]
   Genes: k141_113_62 or k141_40_174

373. L-leucine reversible transport via proton symport (periplasm)
   H+ [periplasm] + L-Leucine [periplasm] -> H+ [cytosol] + L-Leucine [cytosol]
   Genes: k141_110_96

374. Melibiose transport in via symport (periplasm)
   H+ [periplasm] + Melibiose [periplasm] -> H+ [cytosol] + Melibiose [cytosol]
   Genes: k141_113_83 or k141_49_10

375. Melibiose transport in via antiport (periplasm)
   H+ [periplasm] + Melibiose [cytosol] -> H+ [cytosol] + Melibiose [periplasm]
   Genes: k141_45_19

376. L-methionine transport via ABC system (periplasm)
   ATP [cytosol] + H2O [cytosol] + L-Methionine [periplasm] -> ADP [cytosol] + H+ [cytosol] + L-Methionine [cytosol] + Phosphate [cytosol]
   Genes: (k141_90_370 and k141_90_371) or (k141_90_369 and k141_90_370 and k141_90_371) or (k141_109_1 and k141_109_2 and k141_109_3 and k141_109_4)

377. L-methionine tranport out via proton antiport (periplasm)
   H+ [periplasm] + L-Methionine [cytosol] -> H+ [cytosol] + L-Methionine [periplasm]
   Genes: k141_113_62 or k141_40_174

378. Manganese transport in via permease (no H+)
   Manganese [cytosol] -> Manganese [periplasm]
   Genes: k141_40_149

379. Manganese (Mn+2) transport in via proton symport (periplasm)
   H+ [periplasm] + Manganese [periplasm] -> H+ [cytosol] + Manganese [cytosol]
   Genes: k141_104_127 or (k141_13_65 and k141_13_66 and k141_13_67)

380. Protoheme transport via ABC system  periplasm to cytosol
   ATP [cytosol] + H2O [cytosol] + Protoheme [periplasm] -> ADP [cytosol] + H+ [cytosol] + Protoheme [cytosol] + Phosphate [cytosol]
   Genes: k141_35_13 and k141_35_14 and k141_35_18

381. Protoheme transport via ABC system (periplasm), EC 3.6.3.41
   ATP [cytosol] + H2O [cytosol] + Protoheme [cytosol] -> ADP [cytosol] + H+ [cytosol] + Protoheme [periplasm] + Phosphate [cytosol]
   Genes: (k141_58_52 and k141_58_53 and k141_58_54) or (k141_58_52 and k141_58_53 and k141_58_54 and k141_58_55 and k141_58_56)

382. L-phenylalanine reversible transport via proton symport (periplasm)
   H+ [periplasm] + L-Phenylalanine [periplasm] -> H+ [cytosol] + L-Phenylalanine [cytosol]
   Genes: k141_12_24 or k141_35_62 or k141_52_8 or k141_90_284

383. L-phenylalanine transport out (periplasm)
   L-Phenylalanine [cytosol] -> L-Phenylalanine [periplasm]
   Genes: k141_12_24

384. L-serine reversible transport via proton symport (periplasm)
   H+ [periplasm] + L-Serine [periplasm] -> H+ [cytosol] + L-Serine [cytosol]
   Genes: k141_51_13 or k141_51_372

385. L-serine export via facilitated transport
   L-Serine [cytosol] -> L-Serine [periplasm]
   Genes: k141_45_14

386. L-serine via sodium symport (periplasm)
   Sodium [periplasm] + L-Serine [periplasm] -> Sodium [cytosol] + L-Serine [cytosol]
   Genes: k141_51_38

387. Spermidine transport via ABC system (periplasm), EC 3.6.3.31
   ATP [cytosol] + H2O [cytosol] + Spermidine [periplasm] -> ADP [cytosol] + H+ [cytosol] + Phosphate [cytosol] + Spermidine [cytosol]
   Genes: (k141_13_18 and k141_13_19) or (k141_77_100 and k141_79_31) or (k141_13_16 and k141_13_18 and k141_13_19) or (k141_13_16 and k141_13_17 and k141_13_18 and k141_13_19) or (k141_77_100 and k141_77_97 and k141_77_98 and k141_77_99)

388. Spermidine transport out via proton antiport (periplasm)
   H+ [periplasm] + Spermidine [cytosol] -> H+ [cytosol] + Spermidine [periplasm]
   Genes: k141_40_370 and k141_40_371

389. L-threonine transport via ABC system (periplasm)
   ATP [cytosol] + H2O [cytosol] + L-Threonine [periplasm] -> ADP [cytosol] + H+ [cytosol] + Phosphate [cytosol] + L-Threonine [cytosol]
   Genes: (k141_35_76 and k141_35_79 and k141_35_80 and k141_35_81 and k141_35_82) or (k141_35_78 and k141_35_79 and k141_35_80 and k141_35_81 and k141_35_82)

390. L-threonine efflux transport via proton antiport (periplasm)
   H+ [periplasm] + L-Threonine [cytosol] -> H+ [cytosol] + L-Threonine [periplasm]
   Genes: k141_47_26 or k141_79_79

391. L-threonine reversible transport via proton symport (periplasm)
   H+ [periplasm] + L-Threonine [periplasm] -> H+ [cytosol] + L-Threonine [cytosol]
   Genes: k141_51_13

392. L-threonine  via sodium symport (periplasm)
   Sodium [periplasm] + L-Threonine [periplasm] -> Sodium [cytosol] + L-Threonine [cytosol]
   Genes: k141_51_38

393. L-tryptophan reversible transport via proton symport (periplasm)
   H+ [periplasm] + L-Tryptophan [periplasm] -> H+ [cytosol] + L-Tryptophan [cytosol]
   Genes: k141_109_104 or k141_12_24 or k141_35_62 or k141_61_47 or k141_90_284

394. L-tryptophan transport out (periplasm)
   L-Tryptophan [cytosol] -> L-Tryptophan [periplasm]
   Genes: k141_12_24

395. L-tyrosine reversible transport via proton symport (periplasm)
   H+ [periplasm] + L-Tyrosine [periplasm] -> H+ [cytosol] + L-Tyrosine [cytosol]
   Genes: k141_12_24 or k141_35_62 or k141_40_65 or k141_52_8 or k141_90_284

396. L-tyrosine transport out (periplasm)
   L-Tyrosine [cytosol] -> L-Tyrosine [periplasm]
   Genes: k141_12_24

397. L-valine transport via ABC system (periplasm)
   ATP [cytosol] + H2O [cytosol] + L-Valine [periplasm] -> ADP [cytosol] + H+ [cytosol] + Phosphate [cytosol] + L-Valine [cytosol]
   Genes: (k141_109_1 and k141_109_2 and k141_109_3 and k141_109_4) or (k141_35_76 and k141_35_80 and k141_35_81 and k141_35_82) or (k141_35_76 and k141_35_79 and k141_35_80 and k141_35_81 and k141_35_82) or (k141_35_78 and k141_35_79 and k141_35_80 and k141_35_81 and k141_35_82)

398. L-valine transport out via proton antiport (periplasm)
   H+ [periplasm] + L-Valine [cytosol] -> H+ [cytosol] + L-Valine [periplasm]
   Genes: k141_113_62 or (k141_51_484 and k141_51_485)

399. L-valine reversible transport via proton symport (periplasm)
   H+ [periplasm] + L-Valine [periplasm] -> H+ [cytosol] + L-Valine [cytosol]
   Genes: k141_110_96 or (k141_51_484 and k141_51_485)